A KEGG organism pathway
Organism: Rhizobium sp. 11515TR (Prokaryotes > Bacteria > Alphaproteobacteria > Rhizobium)
Genes are placed on KEGG's reference pathway by orthology. The organism may not use every step.

Genes:
- rocF (CKA34_19520): arginase [K01476; EC 3.5.3.1]
- CKA34_18295: ornithine decarboxylase [K01581; EC 4.1.1.17]
- CKA34_31950: amino acid decarboxylase [K01581; EC 4.1.1.17]
- petA (CKA34_15635): ubiquinol-cytochrome c reductase iron-sulfur subunit [K00411; EC 7.1.1.8]

Name of this pathway: Efferocytosis - Rhizobium sp. 11515TR
KEGG pathway rhr04148
Class: Cellular Processes > Transport and catabolism
